One subsystem of 504_or_mb1_mdr_rdr_dp_mb2_lib_bz_fix (JorgeAEP/JorgeEspejel_MasterThesis), a genome-scale metabolic model of an organism or community that the file does not name: 10 reactions and 5 genes.
The model file names no subsystems; reactions are grouped by the subsystem or pathway that their identifiers have in BiGG, VMH, KEGG or MetaCyc, so a group may be only a fragment of its pathway.

1. Aldehyde dehydrogenase  propanal  NAD
   H2O + Nicotinamide adenine dinucleotide + Propanal -> 2 H+ + Nicotinamide adenine dinucleotide - reduced + Propionate (n-C3:0)  (cytosol)
   Genes: BJFLDI_03713
   MetaNetX MNXR95751

2. Aldehyde dehydrogenase  aminoacetaldehyde  NAD
   H2O + Nicotinamide adenine dinucleotide + Aminoacetaldehyde C2H5NO -> Glycine + 2 H+ + Nicotinamide adenine dinucleotide - reduced  (cytosol)
   Genes: BJFLDI_03713
   MetaNetX MNXR95752

3. Aldehyde dehydrogenase  methylmalonate semialdehyde  NAD
   H2O + S Methylmalonate semialdehyde + Nicotinamide adenine dinucleotide -> 2 H+ + Methylmalonate + Nicotinamide adenine dinucleotide - reduced  (cytosol)
   Genes: BJFLDI_03713
   MetaNetX MNXR95756

4. Aldehyde dehydrogenase  pentanal  NAD, EC 1.2.1.19, 1.2.1.24, 1.2.1.3
   H2O + Nicotinamide adenine dinucleotide + Pentanal -> 2 H+ + Nicotinamide adenine dinucleotide - reduced + Pentanoate  (cytosol)
   Genes: BJFLDI_03713
   MetaNetX MNXR95757

5. Aldehyde dehydrogenase  hexanal  NAD, EC 1.2.1.3, 1.2.1.36, 1.2.1.48, 1.2.1.5
   H2O + Hexanal + Nicotinamide adenine dinucleotide -> 2 H+ + Hexanoate (n-C6:0) + Nicotinamide adenine dinucleotide - reduced  (cytosol)
   Genes: BJFLDI_03713
   MetaNetX MNXR95758

6. Beta glucosidase  cellobiose, EC 3.2.1.21, 3.2.1.74
   Cellobiose + H2O -> 2 D-Glucose  (extracellular space)
   Genes: BJFLDI_04512
   KEGG R00306, R06104; MetaNetX MNXR96241

7. 5 dehydro 4 deoxyglucarate dehydratase
   H+ + 5-Dehydro-4-deoxy-D-glucarate -> 2 5 Dioxopentanoate + CO2 + H2O  (cytosol)
   MetaNetX MNXR97069

8. Alpha N arabinofuranosidase
   Alpha L Arabinan + 3 H2O -> 3 L-Arabinose  (extracellular space)
   Genes: BJFLDI_03952
   MetaNetX MNXR100955

9. Maltodextrin glucosidase  dextrin
   Dextrin + 2 H2O -> 2 D-Glucose  (cytosol)
   Genes: BJFLDI_01232
   MetaNetX MNXR101624

10. B phosphoglucomutase, EC 5.4.2.6
   Beta D glucose 6 phosphate <-> Beta D Glucose 1 phosphate  (cytosol)
   Genes: BJFLDI_02744
   Rhea 20113, 20114; KEGG R02728; MetaNetX MNXR102549

Subsystem: Carbohydrates and related molecules